One subsystem of AGORA2 Streptococcus sanguinis SK330, a genome-scale metabolic model of Streptococcus sanguinis SK330, version 2.01: 11 reactions and 11 genes.

reaction | equation | compartment | EC | gene rule | PMID
adenylsuccinate lyase | N6-(1,2-Dicarboxyethyl)-AMP ⇌ AMP + Fumarate | cytosol | 4.3.2.2 | (WP_002907678.1 or HMPREF9386_RS00695) or (WP_002907678.1 or HMPREF9386_RS00695) | -
adenylosuccinate lyase | (S)-2-[5-Amino-1-(5-phospho-D-ribosyl)imidazole-4-carboxamido]succinate ⇌ 5-Amino-1-(5-Phospho-D-ribosyl)imidazole-4-carboxamide + Fumarate | cytosol | 4.3.2.2 | (HMPREF9386_RS00695 or WP_002907678.1) or (WP_002907678.1 or HMPREF9386_RS00695) | -
Phosphoribosylaminoimidazolecarboxamide Formyltransferase | 10-Formyltetrahydrofolate + 5-Amino-1-(5-Phospho-D-ribosyl)imidazole-4-carboxamide ⇌ 5-Formamido-1-(5-phospho-D-ribosyl)imidazole-4-carboxamide + 5,6,7,8-Tetrahydrofolate | cytosol | 2.1.2.3 | 888813.3.1946_12.peg | -
IMP Cyclohydrolase | H2O + IMP ⇌ 5-Formamido-1-(5-phospho-D-ribosyl)imidazole-4-carboxamide | cytosol | 2.1.2.3, 3.5.4.10 | 888813.3.1946_12.peg | -
Glutamine Phosphoribosyldiphosphate Amidotransferase | L-glutamine + H2O + 5-Phospho-alpha-D-ribose 1-diphosphate → L-glutamate + Diphosphate + 5-Phospho-beta-D-ribosylamine | cytosol | 2.4.2.14 | 888813.3.1950.peg | -
phosphoribosylglycinamide synthetase | ATP + Glycine + 5-Phospho-beta-D-ribosylamine → ADP + N1-(5-Phospho-D-ribosyl)glycinamide + H+ + phosphate | cytosol | 6.3.4.13 | 888813.3.1944.peg | -
phosphoribosylglycinamide formyltransferase, irreversible | 10-Formyltetrahydrofolate + N1-(5-Phospho-D-ribosyl)glycinamide → N2-Formyl-N1-(5-phospho-D-ribosyl)glycinamide + H+ + 5,6,7,8-Tetrahydrofolate | cytosol | 2.1.2.2 | 888813.3.1948_3.peg | -
Phosphoribosylformylglycinamidine Synthase | ATP + N2-Formyl-N1-(5-phospho-D-ribosyl)glycinamide + L-glutamine + H2O → ADP + 2-(Formamido)-N1-(5-phospho-D-ribosyl)acetamidine + L-glutamate + H+ + phosphate | cytosol | 6.3.5.3 | 888813.3.1951_5_6.peg or 888813.3.1951_5_6.peg | -
phosphoribosylaminoimidazole synthase | ATP + 2-(Formamido)-N1-(5-phospho-D-ribosyl)acetamidine → ADP + 5-amino-1-(5-phospho-D-ribosyl)imidazole + 2 H+ + phosphate | cytosol | 6.3.3.1 | 888813.3.1949_8.peg | -
Phosphoribosylaminoimidazole carboxylase | 5-amino-1-(5-phospho-D-ribosyl)imidazole + ATP + Bicarbonate → 5-amino-1-(5-phospho-D-ribosyl)imidazole-4-carboxylate + ADP + H+ + phosphate | cytosol | 4.1.1.21 | 888813.3.1942_9.peg or 888813.3.1943_22.peg | -
phosphoribosylaminoimidazolesuccinocarboxamide synthase | 5-amino-1-(5-phospho-D-ribosyl)imidazole-4-carboxylate + L-aspartate + ATP → (S)-2-[5-Amino-1-(5-phospho-D-ribosyl)imidazole-4-carboxamido]succinate + ADP + H+ + phosphate | cytosol | 6.3.2.6 | 888813.3.1952_10.peg | -

Subsystem: Purine synthesis